# 2-Oxocarboxylic acid metabolism - Limosilactobacillus frumenti
KEGG pathway lfn01210
Organism: Limosilactobacillus frumenti (Prokaryotes > Bacteria > Bacilli > Limosilactobacillus)
Genes are placed on KEGG's reference pathway by orthology. The organism may not use every step.
Class: Pathway map

Reactions:
- L-Aspartate => 4-Phospho-L-aspartate. ATP + L-Aspartate <=> ADP + 4-Phospho-L-aspartate (R00480, EC 2.7.2.4). Catalysed by aspartate kinase: LF145_04465.
- 4-Phospho-L-aspartate => L-Aspartate 4-semialdehyde. L-Aspartate 4-semialdehyde + Orthophosphate + NADP+ <=> 4-Phospho-L-aspartate + NADPH + H+ (R02291, EC 1.2.1.11). Catalysed by aspartate-semialdehyde dehydrogenase: asd (LF145_04425).
- 2-Oxoglutarate => Succinyl-CoA. 2-Oxoglutarate + CoA + NAD+ <=> Succinyl-CoA + CO2 + NADH + H+ (R08549, EC 1.2.1.105). Catalysed by dihydrolipoyl dehydrogenase: lpdA (LF145_03320).
- 2-Oxoadipate => Glutaryl-CoA. 2-Oxoadipate + CoA + NAD+ <=> Glutaryl-CoA + CO2 + NADH + H+ (R01933, EC 1.2.1.-). Catalysed by dihydrolipoyl dehydrogenase: lpdA.
- 2-Oxoadipate <=> L-2-Aminoadipate. L-2-Aminoadipate + 2-Oxoglutarate <=> 2-Oxoadipate + L-Glutamate (R01939, EC 2.6.1.39). Catalysed by 2-aminoadipate transaminase: LF145_08655.
- Pyruvate => Acetyl-CoA. Pyruvate + CoA + NAD+ <=> Acetyl-CoA + CO2 + NADH + H+ (R00209, EC 1.2.1.104). Catalysed by pyruvate dehydrogenase E1 component subunit alpha: pdhA (LF145_03305); pyruvate dehydrogenase E1 component subunit beta: LF145_03310; dihydrolipoyl dehydrogenase: lpdA; pyruvate dehydrogenase E2 component (dihydrolipoyllysine-residue acetyltransferase): LF145_03315.
- 3-Methyl-2-oxobutanoic acid => 2-Methylpropanoyl-CoA. 3-Methyl-2-oxobutanoic acid + CoA + NAD+ <=> 2-Methylpropanoyl-CoA + CO2 + NADH + H+ (R01210, EC 1.2.1.25). Catalysed by dihydrolipoyl dehydrogenase: lpdA.
- (S)-3-Methyl-2-oxopentanoic acid => (S)-2-Methylbutanoyl-CoA. (S)-3-Methyl-2-oxopentanoic acid + CoA + NAD+ <=> (S)-2-Methylbutanoyl-CoA + CO2 + NADH + H+ (R03171, EC 1.2.1.25). Catalysed by dihydrolipoyl dehydrogenase: lpdA.
- 4-Methyl-2-oxopentanoate => 3-Methylbutanoyl-CoA. 4-Methyl-2-oxopentanoate + CoA + NAD+ <=> 3-Methylbutanoyl-CoA + CO2 + NADH + H+ (R01651, EC 1.2.1.25). Catalysed by dihydrolipoyl dehydrogenase: lpdA.
- L-Alanine <=> Pyruvate. L-Alanine + Glyoxylate <=> Pyruvate + Glycine (R00369, EC 2.6.1.-). Catalysed by 2-aminoadipate transaminase: LF145_08655.

Modules complete in this genome:
- Pyruvate oxidation, pyruvate => acetyl-CoA (M00307)
